Methionine and cysteine metabolism in Enterococcus faecalis B1678
Subsystem of AGORA2 Enterococcus faecalis B1678, a genome-scale metabolic model of Enterococcus faecalis B1678, version 2.01. It holds 11 reactions and 16 genes.

- S-Adenosyl-L-homocysteine + Water ⇌ Adenine + S-Ribosyl-L-homocysteine in the cytosol. S-adenosylhomocysteine nucleosidase reversible (EC 3.2.2.9), encoded by Enterococcus_faecalis_B1678__.RAST.CDS.3125 and Enterococcus_faecalis_B1678__.RAST.CDS.3125. MetaNetX MNXR579.
- S-Ribosyl-L-homocysteine → 4,5-dihydroxy-2,3-pentanedione + L-homocysteine in the cytosol. S-ribosylhomocysteine cleavage enzyme (EC 4.4.1.21), encoded by Enterococcus_faecalis_B1678__.RAST.CDS.1763. MetaNetX MNXR4623.
- L-homocysteine + L-serine → L-cystathionine + Water in the cytosol. Cystathionine Beta-Synthase (EC 4.2.1.22), encoded by 1157348.3.1522_5.peg or 1157348.3.276_8.peg. Rhea 10115; KEGG R01290; MetaNetX MNXR97019.
- L-cystathionine + Water → 2-Oxobutanoate + L-cysteine + Ammonium in the cytosol. Cystathionine G-Lyase (EC 4.4.1.1), encoded by Enterococcus_faecalis_B1678__.RAST.CDS.796. Rhea 14008; KEGG R01001; MetaNetX MNXR97012.
- L-cysteine + Water → Hydrogen sulfide + Ammonium + Pyruvate in the cytosol. Cysteine Desulfhydrase (EC 4.4.1.1), encoded by Enterococcus_faecalis_B1678__.RAST.CDS.796 or (Enterococcus_faecalis_B1678__.RAST.CDS.691 or Enterococcus_faecalis_B1678__.RAST.CDS.261). MetaNetX MNXR82085.
- O-Acetyl-L-serine + Hydrogen sulfide → Acetate + L-cysteine + proton in the cytosol. cysteine synthase (EC 2.5.1.47), encoded by 1157348.3.1522_5.peg or 1157348.3.276_8.peg. MetaNetX MNXR30965.
- O-Acetyl-L-serine + Reduced thioredoxin + thiosulfate(2-) ⇌ Acetate + L-cysteine + proton + Sulfite + Oxidized thioredoxin in the cytosol. cysteine synthase (Thiosulfate) (EC 2.5.1.47), encoded by Enterococcus_faecalis_B1678__.RAST.CDS.2155. MetaNetX MNXR82091.
- L-Methionine Sulfoxide + Reduced thioredoxin ⇌ Water + L-methionine + Oxidized thioredoxin in the cytosol. L-methionine-S-oxide reductase, reversible (EC 1.8.4.13, 1.8.4.14), encoded by Enterococcus_faecalis_B1678__.RAST.CDS.2249. MetaNetX MNXR83306.
- ATP + Water + L-methionine → S-Adenosyl-L-methionine + hydrogenphosphate + Diphosphate in the cytosol. Methionine Adenosyltransferase (EC 2.5.1.6), encoded by Enterococcus_faecalis_B1678__.RAST.CDS.1379. Rhea 21083; KEGG R00177; MetaNetX MNXR101407.
- Acetyl-CoA + L-serine → O-Acetyl-L-serine + Coenzyme A in the cytosol. Serine acetyltransferase (EC 2.3.1.30), encoded by 1157348.3.1090_3.peg or 1157348.3.85_1.peg. MetaNetX MNXR4808.
- L-serine → Ammonium + Pyruvate in the cytosol. L-Serine Ammonia-Lyase Ec:4.3.1.17, encoded by (Enterococcus_faecalis_B1678__.RAST.CDS.3148 or Enterococcus_faecalis_B1678__.RAST.CDS.138) and (Enterococcus_faecalis_B1678__.RAST.CDS.137 or Enterococcus_faecalis_B1678__.RAST.CDS.3147). MetaNetX MNXR84190.

Genes: Enterococcus_faecalis_B1678__.RAST.CDS.3125, Enterococcus_faecalis_B1678__.RAST.CDS.796, Enterococcus_faecalis_B1678__.RAST.CDS.691, Enterococcus_faecalis_B1678__.RAST.CDS.261, 1157348.3.1522_5.peg, 1157348.3.276_8.peg, Enterococcus_faecalis_B1678__.RAST.CDS.2155, Enterococcus_faecalis_B1678__.RAST.CDS.1379, Enterococcus_faecalis_B1678__.RAST.CDS.2249, Enterococcus_faecalis_B1678__.RAST.CDS.1763, 1157348.3.1090_3.peg, 1157348.3.85_1.peg, Enterococcus_faecalis_B1678__.RAST.CDS.3148, Enterococcus_faecalis_B1678__.RAST.CDS.138, Enterococcus_faecalis_B1678__.RAST.CDS.137, Enterococcus_faecalis_B1678__.RAST.CDS.3147